# Cardiolipin Biosynthesis CL(19:0cycw8/10:0/10:0/10:0) (SMP0676353)

Organism: Escherichia coli O157:H7
Category: Metabolite Pathway / Metabolic
Propagated by homology from SMP0641542

## Summary
Phospholipids are membrane components in E. coli. The major phospholipids of E. coli are phosphatidylethanolamine, phosphatidylglycerol, and cardiolipin. All phospholipids contain sn-glycerol-3-phosphate esterified with fatty acids at the sn-1 and sn-2 positions. The reaction starts from a glycerone phosphate (dihydroxyacetone phosphate) produced in glycolysis. The glycerone phosphate is transformed into an sn-glycerol 3-phosphate (glycerol 3 phosphate) by NADPH-driven glycerol-3-phosphate dehydrogenase. sn-Glycerol 3-phosphate is transformed to a 1-acyl-sn-glycerol 3-phosphate (lysophosphatidic acid). This can be achieved by an sn-glycerol-3-phosphate acyltransferase that interacts either with a long-chain acyl-CoA or with an acyl-[acp]. The 1-acyl-sn-glycerol 3-phosphate is transformed into a 1,2-diacyl-sn-glycerol 3-phosphate (phosphatidic acid) through a 1-acylglycerol-3-phosphate O-acyltransferase. This compound is then converted into a CPD-diacylglycerol through a CTP phosphatidate cytididyltransferase. CPD-diacylglycerol can be transformed either into an L-1-phosphatidylserine or an L-1-phosphatidylglycerol-phosphate through a phosphatidylserine synthase or a phosphatidylglycerophosphate synthase, respectively. The L-1-phosphatidylserine transforms into L-1-phosphatidylethanolamine through a phosphatidylserine decarboxylase. On the other hand, L-1-phosphatidylglycerol-phosphate gets transformed into an L-1-phosphatidyl-glycerol through a phosphatidylglycerophosphatase. These 2 products combine to produce a cardiolipin and an ethanolamine. The L-1 phosphatidyl-glycerol can also interact with cardiolipin synthase resulting in a glycerol and a cardiolipin.

## References
PMID 8041620, PMID 9278503, PMID 16738553, PMID 10074094, PMID 6251087, PMID 6997313, PMID 1557036, PMID 2995358